One subsystem of Chlamydomonas_reinhardtii_SEED_model (Fxe/biomodels), a genome-scale metabolic model of Chlamydomonas reinhardtii: 7 reactions and 24 genes.
The model file names no subsystems; reactions are grouped by the subsystem or pathway that their identifiers have in BiGG, VMH, KEGG or MetaCyc, so a group may be only a fragment of its pathway.

1. 3 phospho D glycerate carboxy lyase dimerizing D ribulose 1 5 bisphosphate forming x0, EC 4.1.1.39
   H2O + CO2 + D-Ribulose 1,5-bisphosphate => 2 H+ + 2 3-Phosphoglycerate  (peroxisome_0)
   Genes: Cre02.g120100.t1.2 or Cre02.g120150.t1.2 or Cre02.g120100.t1.2_CDS or Cre02.g120200.t1.2 or Cre02.g120200.t1.2_CDS or Cre02.g120150.t1.2_CDS

2. ATP:D-ribulose-5-phosphate 1-phosphotransferase, EC 2.7.1.19
   ATP + D-Ribulose5-phosphate => ADP + H+ + D-Ribulose 1,5-bisphosphate  (stroma_0)
   Genes: Cre12.g554800.t1.2 or Cre13.g590300.t1.1 or Cre12.g554800.t1.2_CDS or Cre13.g590300.t1.1_CDS

3. 3 phospho D glycerate carboxy lyase dimerizing D ribulose 1 5 bisphosphate forming d0, EC 4.1.1.39
   H2O + CO2 + D-Ribulose 1,5-bisphosphate => 2 H+ + 2 3-Phosphoglycerate  (stroma_0)
   Genes: Cre02.g120150.t1.2 or Cre02.g120100.t1.2_CDS or Cre02.g120100.t1.2 or Cre02.g120150.t1.2_CDS or Cre02.g120200.t1.2_CDS or Cre02.g120200.t1.2

4. Sedoheptulose 1,7-bisphosphate D-glyceraldehyde-3-phosphate-lyase, EC 4.1.2.-, 4.1.2.13
   Sedoheptulose 1,7-bisphosphate <=> Glycerone-phosphate + D-Erythrose4-phosphate  (cytosol_0)
   Genes: Cre02.g093450.t1.2 or Cre02.g115650.t1.2 or Cre02.g093450.t1.2_CDS or Cre02.g115650.t1.2_CDS or Cre01.g006950.t1.1_CDS or Cre05.g234550.t2.1 or Cre05.g234550.t1.2 or Cre01.g006950.t2.1_CDS or Cre05.g234550.t2.1_CDS or Cre01.g006950.t1.1 or Cre01.g006950.t2.1 or Cre05.g234550.t1.2_CDS

5. Sedoheptulose 1,7-bisphosphate D-glyceraldehyde-3-phosphate-lyase, EC 4.1.2.-, 4.1.2.13
   Sedoheptulose 1,7-bisphosphate <=> Glycerone-phosphate + D-Erythrose4-phosphate  (stroma_0)
   Genes: Cre01.g006950.t1.1_CDS or Cre02.g093450.t1.2 or Cre02.g115650.t1.2 or Cre02.g093450.t1.2_CDS or Cre02.g115650.t1.2_CDS or Cre01.g006950.t1.1 or Cre05.g234550.t2.1_CDS or Cre01.g006950.t2.1 or Cre05.g234550.t1.2_CDS or Cre05.g234550.t1.2 or Cre05.g234550.t2.1 or Cre01.g006950.t2.1_CDS

6. Sedoheptulose 1,7-bisphosphate 1-phosphohydrolase, EC 3.1.3.11, 3.1.3.37
   H2O + Sedoheptulose 1,7-bisphosphate <=> Phosphate + Sedoheptulose7-phosphate  (cytosol_0)
   Genes: Cre03.g185550.t1.2_CDS or Cre03.g185550.t1.2

7. Sedoheptulose 1,7-bisphosphate 1-phosphohydrolase, EC 3.1.3.11, 3.1.3.37
   H2O + Sedoheptulose 1,7-bisphosphate <=> Phosphate + Sedoheptulose7-phosphate  (stroma_0)
   Genes: Cre03.g185550.t1.2_CDS or Cre03.g185550.t1.2

Subsystem: Carbon fixation in photosynthetic organisms